1262961.0 (lanl/friendlyNets): Glycerolipid metabolism
Organism: Ruminococcus sp. CAG:563
3 reactions and 4 genes.
The model file names no subsystems; reactions are grouped by the subsystem or pathway that their identifiers have in BiGG, VMH, KEGG or MetaCyc, so a group may be only a fragment of its pathway.

1. glycerol:NAD+ 2-oxidoreductase (rxn00762_c0), EC 1.1.1.6
   NAD + Glycerol <-> Glycerone + NADH + H+  (cytosol)
   Genes: CDA91089.1

2. ATP:glycerol 3-phosphotransferase (rxn00615_c0), EC 2.7.1.30
   ATP + Glycerol -> ADP + H+ + Glycerol-3-phosphate  (cytosol)
   Genes: CDA91578.1

3. Glycerol:NAD+ oxidoreductase (rxn00763_c0), EC 1.1.1.-, 1.1.1.1, 1.1.1.21
   NAD + Glycerol <-> NADH + H+ + D-Glyceraldehyde  (cytosol)
   Genes: CDA88916.1 or CDA92683.1

Genes: CDA91089.1, CDA91578.1, CDA88916.1, CDA92683.1